One subsystem of S10_minglc_871_04-11-2021 (andreas-wagner-uzh/community-assembly-2022), a genome-scale metabolic model of an organism or community that the file does not name: 4 reactions.
The model file names no subsystems; reactions are grouped by the subsystem or pathway that their identifiers have in BiGG, VMH, KEGG or MetaCyc, so a group may be only a fragment of its pathway.

- H2O + Retinol palmitate → hdca + Retinol in the cytosol. Retinyl-palmitate palmitohydrolase, no gene assigned.
- NADP + Retinol ⇌ NADPH + H+ + Retinal in the cytosol. retinol: NADP+ oxidoreductase, no gene assigned.
- Palmitoyl-CoA + 11-cis-Retinol → CoA + 11-cis-Retinyl palmitate in the cytosol. Palmitoyl-CoA:retinol O-acyltransferase, no gene assigned.
- NADP + 9-cis-Retinol ⇌ NADPH + H+ + 9-cis-Retinal in the cytosol. rxn11894, no gene assigned.

Subsystem: Retinol metabolism